Biosynthesis of cofactors - Brucella microti (part 1 of 2)
KEGG pathway bmr01240
Organism: Brucella microti (Prokaryotes > Bacteria > Alphaproteobacteria > Brucella)
Derived from the reference map by orthology, which does not show that the pathway is active here.
Class: Pathway map

## Tetrahydrofolate biosynthesis, GTP => THF (module M00126, complete in this genome)
Step 1: GTP => Formamidopyrimidine nucleoside triphosphate. GTP + H2O <=> Formamidopyrimidine nucleoside triphosphate (R00428, EC 3.5.4.16). Catalysed by GTP cyclohydrolase IA: folE (BMI_I1082).
Step 2: Formamidopyrimidine nucleoside triphosphate => 2,5-Diaminopyrimidine nucleoside triphosphate. Formamidopyrimidine nucleoside triphosphate + H2O <=> 2,5-Diaminopyrimidine nucleoside triphosphate + Formate (R05046, EC 3.5.4.16). Catalysed by GTP cyclohydrolase IA: folE.
Step 3: 2,5-Diaminopyrimidine nucleoside triphosphate <=> 2,5-Diamino-6-(5'-triphosphoryl-3',4'-trihydroxy-2'-oxopentyl)-amino-4-oxopyrimidine (R05048, EC 3.5.4.16). Catalysed by GTP cyclohydrolase IA: folE.
Step 4: 2,5-Diamino-6-(5'-triphosphoryl-3',4'-trihydroxy-2'-oxopentyl)-amino-4-oxopyrimidine => 7,8-Dihydroneopterin 3'-triphosphate. 7,8-Dihydroneopterin 3'-triphosphate + H2O <=> 2,5-Diamino-6-(5'-triphosphoryl-3',4'-trihydroxy-2'-oxopentyl)-amino-4-oxopyrimidine (R04639, EC 3.5.4.16). Catalysed by GTP cyclohydrolase IA: folE.
Step 5: 7,8-Dihydroneopterin 3'-triphosphate => Dihydroneopterin phosphate. Reaction R04638. No gene is listed for this step.
Step 6: Dihydroneopterin phosphate => 7,8-Dihydroneopterin. Reaction R04621. No gene is listed for this step.
- Alternative to steps 5-6: 7,8-Dihydroneopterin 3'-triphosphate => 7,8-Dihydroneopterin. 7,8-Dihydroneopterin 3'-triphosphate + 3 H2O <=> 7,8-Dihydroneopterin + 3 Orthophosphate (R04620, EC 3.1.3.1). Catalysed by alkaline phosphatase: phoA (BMI_I1211).
Step 7: 7,8-Dihydroneopterin => 6-(Hydroxymethyl)-7,8-dihydropterin. 7,8-Dihydroneopterin <=> Glycolaldehyde + 6-(Hydroxymethyl)-7,8-dihydropterin (R03504, EC 4.1.2.25). Catalysed by 7,8-dihydroneopterin aldolase/epimerase/oxygenase: folB (BMI_I1033).
Step 8: 6-(Hydroxymethyl)-7,8-dihydropterin => 6-Hydroxymethyl-7,8-dihydropterin diphosphate. ATP + 6-(Hydroxymethyl)-7,8-dihydropterin <=> AMP + 6-Hydroxymethyl-7,8-dihydropterin diphosphate (R03503, EC 2.7.6.3). Catalysed by 2-amino-4-hydroxy-6-hydroxymethyldihydropteridine diphosphokinase: folK (BMI_I1034).
Step 9: From the product of step 7: 6-(Hydroxymethyl)-7,8-dihydropterin => Dihydropteroate. 6-(Hydroxymethyl)-7,8-dihydropterin + 4-Aminobenzoate <=> Dihydropteroate + H2O (R03066, EC 2.5.1.15). Catalysed by dihydropteroate synthase: folP (BMI_I1032).
Step 10: From the product of step 8: 6-Hydroxymethyl-7,8-dihydropterin diphosphate => Dihydropteroate. 6-Hydroxymethyl-7,8-dihydropterin diphosphate + 4-Aminobenzoate <=> Diphosphate + Dihydropteroate (R03067, EC 2.5.1.15). Catalysed by dihydropteroate synthase: folP.
Step 11: Dihydropteroate => Dihydrofolate. ATP + Dihydropteroate + L-Glutamate <=> ADP + Orthophosphate + Dihydrofolate (R02237, EC 6.3.2.12, 6.3.2.17). Catalysed by dihydrofolate synthase / folylpolyglutamate synthase: folC (BMI_I2128).
Step 12: Dihydrofolate <=> Tetrahydrofolate. Tetrahydrofolate + NAD+ <=> Dihydrofolate + NADH + H+ (R00936, EC 1.5.1.3). Catalysed by dihydrofolate reductase: folA (BMI_I1409). Alternatively: Tetrahydrofolate + NADP+ <=> Dihydrofolate + NADPH + H+ (R00939, EC 1.5.1.3). Catalysed by dihydrofolate reductase: folA.

## Pyrimidine ribonucleotide biosynthesis, UMP => UDP/UTP,CDP/CTP (module M00052, complete in this genome)
Step 1: UMP <=> UDP. ATP + UMP <=> ADP + UDP (R00158, EC 2.7.4.22). Catalysed by uridylate kinase: pyrH (BMI_I1171).
Step 2: UDP <=> UTP. ATP + UDP <=> ADP + UTP (R00156, EC 2.7.4.6). Catalysed by nucleoside-diphosphate kinase: ndk (BMI_I689).
Step 3: UTP => CTP. ATP + UTP + Ammonia <=> ADP + Orthophosphate + CTP (R00571, EC 6.3.4.2). Catalysed by CTP synthase: pyrG (BMI_I1146). Alternatively: ATP + UTP + L-Glutamine + H2O <=> ADP + Orthophosphate + CTP + L-Glutamate (R00573, EC 6.3.4.2). Catalysed by CTP synthase: pyrG.
Step 4: CTP <=> CDP. ATP + CDP <=> ADP + CTP (R00570, EC 2.7.4.6). Catalysed by nucleoside-diphosphate kinase: ndk.

## Coenzyme A biosynthesis, pantothenate => CoA (module M00120, complete in this genome)
Step 1: Pantothenate => D-4'-Phosphopantothenate. ATP + Pantothenate <=> ADP + D-4'-Phosphopantothenate (R03018, EC 2.7.1.33). Catalysed by type I pantothenate kinase: coaA (BMI_I2109).
Step 2: D-4'-Phosphopantothenate => (R)-4'-Phosphopantothenoyl-L-cysteine. CTP + D-4'-Phosphopantothenate + L-Cysteine <=> CMP + Diphosphate + (R)-4'-Phosphopantothenoyl-L-cysteine (R04231, EC 6.3.2.5). Catalysed by phosphopantothenoylcysteine decarboxylase / phosphopantothenate---cysteine ligase: coaBC (BMI_II1064).
Step 3: (R)-4'-Phosphopantothenoyl-L-cysteine => Pantetheine 4'-phosphate. (R)-4'-Phosphopantothenoyl-L-cysteine <=> Pantetheine 4'-phosphate + CO2 (R03269, EC 4.1.1.36). Catalysed by phosphopantothenoylcysteine decarboxylase / phosphopantothenate---cysteine ligase: coaBC.
Step 4: Pantetheine 4'-phosphate => Dephospho-CoA. ATP + Pantetheine 4'-phosphate <=> Diphosphate + Dephospho-CoA (R03035, EC 2.7.7.3). Catalysed by pantetheine-phosphate adenylyltransferase: coaD (BMI_I1107).
Step 5: Dephospho-CoA => CoA. ATP + Dephospho-CoA <=> ADP + CoA (R00130, EC 2.7.1.24). Catalysed by dephospho-CoA kinase: coaE (BMI_I2092).

## Biotin biosynthesis, pimeloyl-ACP/CoA => biotin (module M00123, complete in this genome)
Step 1: Pimeloyl-[acyl-carrier protein] => 8-Amino-7-oxononanoate. Pimeloyl-[acyl-carrier protein] + L-Alanine <=> 8-Amino-7-oxononanoate + Acyl-carrier protein + CO2 (R10124, EC 2.3.1.47). Catalysed by 8-amino-7-oxononanoate synthase: bioF (BMI_II487).
Step 2: New starting compound: Pimeloyl-CoA => 8-Amino-7-oxononanoate. Pimeloyl-CoA + L-Alanine <=> 8-Amino-7-oxononanoate + CoA + CO2 (R03210, EC 2.3.1.47). Catalysed by 8-amino-7-oxononanoate synthase: bioF.
Step 3: 8-Amino-7-oxononanoate => 7,8-Diaminononanoate. S-Adenosyl-L-methionine + 8-Amino-7-oxononanoate <=> S-Adenosyl-4-methylthio-2-oxobutanoate + 7,8-Diaminononanoate (R03231, EC 2.6.1.62). Catalysed by adenosylmethionine---8-amino-7-oxononanoate aminotransferase: bioA (BMI_II485).
Step 4: 7,8-Diaminononanoate => Dethiobiotin. ATP + 7,8-Diaminononanoate + CO2 <=> ADP + Orthophosphate + Dethiobiotin (R03182, EC 6.3.3.3). Catalysed by dethiobiotin synthetase: bioD (BMI_II486).
Step 5: Dethiobiotin => Biotin. Dethiobiotin + Sulfur donor + 2 S-Adenosyl-L-methionine + 2 e- + 2 H+ <=> Biotin + 2 L-Methionine + 2 5'-Deoxyadenosine (R01078, EC 2.8.1.6). Catalysed by biotin synthase: bioB (BMI_II488).

## Molybdenum cofactor biosynthesis, GTP => molybdenum cofactor (module M00880, complete in this genome)
Step 1: GTP => (8S)-3',8-Cyclo-7,8-dihydroguanosine 5'-triphosphate. GTP + S-Adenosyl-L-methionine + Reduced acceptor <=> (8S)-3',8-Cyclo-7,8-dihydroguanosine 5'-triphosphate + 5'-Deoxyadenosine + L-Methionine + Acceptor (R09394, EC 4.1.99.22). Catalysed by GTP 3',8-cyclase: moaA (BMI_I956).
Step 2: (8S)-3',8-Cyclo-7,8-dihydroguanosine 5'-triphosphate => Precursor Z. (8S)-3',8-Cyclo-7,8-dihydroguanosine 5'-triphosphate + H2O <=> Precursor Z + Diphosphate (R11372, EC 4.6.1.17). Catalysed by cyclic pyranopterin monophosphate synthase: moaC (BMI_I1154).
Step 3: Precursor Z => Molybdopterin. Precursor Z + 2 Thiocarboxy-[sulfur-carrier protein] <=> Molybdopterin + 2 Sulfur-carrier protein (R09395, EC 2.8.1.12). Catalysed by molybdopterin synthase catalytic subunit: moaE (BMI_I691).
Step 4: Molybdopterin => Adenylated molybdopterin. ATP + Molybdopterin <=> Diphosphate + Adenylated molybdopterin (R09726, EC 2.7.7.75). Catalysed by molybdopterin adenylyltransferase: mogA (BMI_II492).
Step 5: Adenylated molybdopterin => Molybdoenzyme molybdenum cofactor. Adenylated molybdopterin + Molybdate <=> Molybdoenzyme molybdenum cofactor + AMP + H2O (R09735, EC 2.10.1.1). Catalysed by molybdopterin molybdotransferase: moeA (BMI_I1155).

## Adenine ribonucleotide biosynthesis, IMP => ADP,ATP (module M00049, complete in this genome)
Step 1: IMP => N6-(1,2-Dicarboxyethyl)-AMP. GTP + IMP + L-Aspartate <=> GDP + Orthophosphate + N6-(1,2-Dicarboxyethyl)-AMP (R01135, EC 6.3.4.4). Catalysed by adenylosuccinate synthase: purA (BMI_I1704).
Step 2: N6-(1,2-Dicarboxyethyl)-AMP => AMP. N6-(1,2-Dicarboxyethyl)-AMP <=> Fumarate + AMP (R01083, EC 4.3.2.2). Catalysed by adenylosuccinate lyase: purB (BMI_I846).
Step 3: AMP => ADP. ATP + AMP <=> 2 ADP (R00127, EC 2.7.4.3). Catalysed by adenylate kinase: adk (BMI_I1223), BMI_I722.
Step 4: ADP => ATP. ATP + NDP <=> ADP + Nucleoside triphosphate (R00331, EC 2.7.4.6). Catalysed by nucleoside-diphosphate kinase: ndk.

## Lipoic acid biosynthesis, plants and bacteria, octanoyl-ACP => dihydrolipoyl-E2/H (module M00881, complete in this genome)
Step 1: Octanoyl-[acp] => [Lipoyl-carrier protein E2]-N6-octanoyl-L-lysine. Octanoyl-[acp] + Lipoyl-carrier protein E2 <=> [Lipoyl-carrier protein E2]-N6-octanoyl-L-lysine + Acyl-carrier protein (R12427, EC 2.3.1.181). Catalysed by lipoyl(octanoyl) transferase: lipB (BMI_II585).
Step 2: [Lipoyl-carrier protein E2]-N6-octanoyl-L-lysine => Enzyme N6-(dihydrolipoyl)lysine. [Lipoyl-carrier protein E2]-N6-octanoyl-L-lysine + [Fe-S] cluster scaffold protein carrying a [4Fe-4S]2+ cluster + 2 S-Adenosyl-L-methionine + 2 Reduced [2Fe-2S] ferredoxin + 8 H+ <=> Enzyme N6-(dihydrolipoyl)lysine + [Fe-S] cluster scaffold protein + 2 Hydrogen sulfide + 4 Fe2+ + 2 L-Methionine + 2 5'-Deoxyadenosine + 2 Oxidized [2Fe-2S] ferredoxin (R12423, EC 2.8.1.8). Catalysed by lipoyl synthase: lipA (BMI_I1136).
Step 3: From the substrate of step 1: Octanoyl-[acp] => [Glycine cleavage system H]-N6-octanoyl-L-lysine. Octanoyl-[acp] + Glycine cleavage system H <=> [Glycine cleavage system H]-N6-octanoyl-L-lysine + Acyl-carrier protein (R12428, EC 2.3.1.181). Catalysed by lipoyl(octanoyl) transferase: lipB.
Step 4: [Glycine cleavage system H]-N6-octanoyl-L-lysine => Dihydrolipoylprotein. [Glycine cleavage system H]-N6-octanoyl-L-lysine + [Fe-S] cluster scaffold protein carrying a [4Fe-4S]2+ cluster + 2 S-Adenosyl-L-methionine + 2 Reduced [2Fe-2S] ferredoxin + 8 H+ <=> Dihydrolipoylprotein + [Fe-S] cluster scaffold protein + 2 Hydrogen sulfide + 4 Fe2+ + 2 L-Methionine + 2 5'-Deoxyadenosine + 2 Oxidized [2Fe-2S] ferredoxin (R12424, EC 2.8.1.8). Catalysed by lipoyl synthase: lipA.

## Glutathione biosynthesis, glutamate => glutathione (module M00118, complete in this genome)
Step 1: L-Glutamate => gamma-L-Glutamyl-L-cysteine. ATP + L-Glutamate + L-Cysteine <=> ADP + Orthophosphate + gamma-L-Glutamyl-L-cysteine (R00894, EC 6.3.2.2). Catalysed by glutamate---cysteine ligase: BMI_II756.
Step 2: gamma-L-Glutamyl-L-cysteine => Glutathione. ATP + gamma-L-Glutamyl-L-cysteine + Glycine <=> ADP + Orthophosphate + Glutathione (R00497, EC 6.3.2.3). Catalysed by glutathione synthase: gshb (BMI_I2153).

## Cobalamin biosynthesis, anaerobic, uroporphyrinogen III => sirohydrochlorin => cobyrinate a,c-diamide (module M00924, partly present)
Step 1: Uroporphyrinogen III => Precorrin 2. 2 S-Adenosyl-L-methionine + Uroporphyrinogen III <=> 2 S-Adenosyl-L-homocysteine + Precorrin 2 (R03194, EC 2.1.1.107). Catalysed by uroporphyrin-III C-methyltransferase / precorrin-2 dehydrogenase / sirohydrochlorin ferrochelatase: cysG (BMI_I182); uroporphyrin-III C-methyltransferase: cobA (BMI_I1310).
Step 2: Precorrin 2 => Sirohydrochlorin. Precorrin 2 + NAD+ <=> Sirohydrochlorin + NADH + H+ (R03947, EC 1.3.1.76). Catalysed by uroporphyrin-III C-methyltransferase / precorrin-2 dehydrogenase / sirohydrochlorin ferrochelatase: cysG.
Step 3: Sirohydrochlorin => Cobalt-sirohydrochlorin. Reaction R05807. No gene is listed for this step.
Step 4: Cobalt-sirohydrochlorin => Cobalt-factor III. Cobalt-sirohydrochlorin + S-Adenosyl-L-methionine <=> Cobalt-factor III + S-Adenosyl-L-homocysteine (R05808, EC 2.1.1.151). Catalysed by precorrin-2/cobalt-factor-2 C20-methyltransferase: cobI (BMI_I1301).
Step 5: Cobalt-factor III => Cobalt-precorrin 4. S-Adenosyl-L-methionine + Cobalt-factor III + Reduced acceptor <=> S-Adenosyl-L-homocysteine + Cobalt-precorrin 4 + Acceptor (R11580, EC 2.1.1.272). Catalysed by precorrin-3B C17-methyltransferase / cobalt-factor III methyltransferase: BMI_I1314; cobalt-precorrin 5A hydrolase / cobalt-factor III methyltransferase / precorrin-3B C17-methyltransferase: cobJ (BMI_I1302).
Step 6: Cobalt-precorrin 4 => Cobalt-precorrin 5A. Cobalt-precorrin 4 + S-Adenosyl-L-methionine <=> Cobalt-precorrin 5A + S-Adenosyl-L-homocysteine (R05810, EC 2.1.1.271). Catalysed by precorrin-4/cobalt-precorrin-4 C11-methyltransferase: cobM (BMI_I1313).
Step 7: Cobalt-precorrin 5A => Cobalt-precorrin 5B. Cobalt-precorrin 5A + H2O <=> Cobalt-precorrin 5B + Acetaldehyde (R07772, EC 3.7.1.12). Catalysed by cobalt-precorrin 5A hydrolase / cobalt-factor III methyltransferase / precorrin-3B C17-methyltransferase: cobJ.
Step 8: Cobalt-precorrin 5B => Cobalt-precorrin 6. Cobalt-precorrin 5B + S-Adenosyl-L-methionine <=> Cobalt-precorrin 6 + S-Adenosyl-L-homocysteine (R07773, EC 2.1.1.195). Catalysed by cobalt-precorrin-5B (C1)-methyltransferase: cbiD (BMI_I1311).
Step 9: Cobalt-precorrin 6 => Cobalt-dihydro-precorrin 6. Cobalt-precorrin 6 + NADH + H+ <=> Cobalt-dihydro-precorrin 6 + NAD+ (R05812, EC 1.3.1.106). Catalysed by precorrin-6A/cobalt-precorrin-6A reductase: cobK (BMI_I1312).
Step 10: Cobalt-dihydro-precorrin 6 => Cobalt-precorrin 7. Cobalt-dihydro-precorrin 6 + S-Adenosyl-L-methionine <=> Cobalt-precorrin 7 + S-Adenosyl-L-homocysteine + CO2 (R07774, EC 2.1.1.196). Catalysed by precorrin-6B C5,15-methyltransferase / cobalt-precorrin-6B C5,C15-methyltransferase: cobL (BMI_I1298).
Step 11: Cobalt-precorrin 7 => Cobalt-precorrin 8. Cobalt-precorrin 7 + S-Adenosyl-L-methionine <=> Cobalt-precorrin 8 + S-Adenosyl-L-homocysteine (R07775, EC 2.1.1.289). Catalysed by precorrin-6B C5,15-methyltransferase / cobalt-precorrin-6B C5,C15-methyltransferase: cobL.
Step 12: Cobalt-precorrin 8 <=> Cobyrinate (R05814, EC 5.4.99.60). Catalysed by precorrin-8X/cobalt-precorrin-8 methylmutase: cobH (BMI_I1300).
Step 13: Cobyrinate => Cob(II)yrinate a,c diamide. Cobyrinate + 2 L-Glutamine + 2 ATP + 2 H2O <=> Cob(II)yrinate a,c diamide + 2 L-Glutamate + 2 ADP + 2 Orthophosphate (R05815, EC 6.3.5.11). Catalysed by cobyrinic acid a,c-diamide synthase: cobB (BMI_I1309).

## Heme biosynthesis, plants and bacteria, glutamate => heme (module M00121, partly present)
Step 1: L-Glutamate => L-Glutamyl-tRNA(Glu). tRNA(Glu) + L-Glutamate + ATP <=> L-Glutamyl-tRNA(Glu) + Diphosphate + AMP (R05578, EC 6.1.1.17). Catalysed by glutamyl-tRNA synthetase: gltX-1 (BMI_I1018), gltX-2 (BMI_I1158).
Step 2: L-Glutamyl-tRNA(Glu) => (S)-4-Amino-5-oxopentanoate. Reaction R04109. No gene is listed for this step.
Step 3: (S)-4-Amino-5-oxopentanoate => 5-Aminolevulinate. 5-Aminolevulinate <=> (S)-4-Amino-5-oxopentanoate (R02272, EC 5.4.3.8). Catalysed by glutamate-1-semialdehyde 2,1-aminomutase: BMI_II1109, BMI_II430.
Step 4: 5-Aminolevulinate => Porphobilinogen. 2 5-Aminolevulinate <=> Porphobilinogen + 2 H2O (R00036, EC 4.2.1.24). Catalysed by porphobilinogen synthase: hemB (BMI_I755).
Step 5: Porphobilinogen => Hydroxymethylbilane. 4 Porphobilinogen + H2O <=> Hydroxymethylbilane + 4 Ammonia (R00084, EC 2.5.1.61). Catalysed by hydroxymethylbilane synthase: hemC (BMI_I1908).
Step 6: Hydroxymethylbilane => Uroporphyrinogen III. Hydroxymethylbilane <=> Uroporphyrinogen III + H2O (R03165, EC 4.2.1.75). Catalysed by uroporphyrinogen-III synthase: hemD (BMI_I1907).
Step 7: Uroporphyrinogen III => Coproporphyrinogen III. Uroporphyrinogen III <=> Coproporphyrinogen III + 4 CO2 (R03197, EC 4.1.1.37). Catalysed by uroporphyrinogen decarboxylase: hemE (BMI_I2088).
Step 8: Coproporphyrinogen III => Protoporphyrinogen IX. Coproporphyrinogen III + Oxygen <=> Protoporphyrinogen IX + 2 CO2 + 2 H2O (R03220, EC 1.3.3.3). Catalysed by coproporphyrinogen III oxidase: hemF (BMI_I1564). Alternatively: Coproporphyrinogen III + 2 S-Adenosyl-L-methionine <=> Protoporphyrinogen IX + 2 CO2 + 2 L-Methionine + 2 5'-Deoxyadenosine (R06895, EC 1.3.98.3). Catalysed by oxygen-independent coproporphyrinogen III oxidase: hemN (BMI_I654), hemN-2 (BMI_II1205).
Step 9: Protoporphyrinogen IX => Protoporphyrin. Protoporphyrinogen IX + 3 Acceptor <=> Protoporphyrin + 3 Reduced acceptor (R12605, EC 1.3.99.-). Catalysed by protoporphyrinogen IX oxidase: BMI_I2087.
Step 10: Protoporphyrin => Heme. Protoporphyrin + Fe2+ <=> Heme + 2 H+ (R00310, EC 4.98.1.1). Catalysed by protoporphyrin/coproporphyrin ferrochelatase: hemH (BMI_II78).

## Cobalamin biosynthesis, aerobic, uroporphyrinogen III => precorrin 2 => cobyrinate a,c-diamide (module M00925, partly present)
Step 1: Uroporphyrinogen III => Precorrin 2. Reaction R03194 (cysG, cobA), as in step 1 of module M00924.
Step 2: Precorrin 2 => Precorrin 3A. S-Adenosyl-L-methionine + Precorrin 2 <=> S-Adenosyl-L-homocysteine + Precorrin 3A + H+ (R03948, EC 2.1.1.130). Catalysed by precorrin-2/cobalt-factor-2 C20-methyltransferase: cobI.
Step 3: Precorrin 3A => Precorrin 3B. Precorrin 3A + Oxygen + NADH + H+ <=> Precorrin 3B + NAD+ + H2O (R05217, EC 1.14.13.83). Catalysed by precorrin-3B synthase: cobG (BMI_I1299).
Step 4: Precorrin 3B => Precorrin 4. S-Adenosyl-L-methionine + Precorrin 3B <=> S-Adenosyl-L-homocysteine + Precorrin 4 (R05180, EC 2.1.1.131). Catalysed by precorrin-3B C17-methyltransferase / cobalt-factor III methyltransferase: BMI_I1314; cobalt-precorrin 5A hydrolase / cobalt-factor III methyltransferase / precorrin-3B C17-methyltransferase: cobJ.
Step 5: Precorrin 4 => Precorrin 5. S-Adenosyl-L-methionine + Precorrin 4 <=> S-Adenosyl-L-homocysteine + Precorrin 5 (R05181, EC 2.1.1.133). Catalysed by precorrin-4/cobalt-precorrin-4 C11-methyltransferase: cobM.
Step 6: Precorrin 5 => Precorrin 6X. Reaction R05219. No gene is listed for this step.
Step 7: Precorrin 6X => Precorrin 6Y. Precorrin 6Y + NADP+ <=> Precorrin 6X + NADPH + H+ (R05150, EC 1.3.1.54). Catalysed by precorrin-6A/cobalt-precorrin-6A reductase: cobK.
Step 8: Precorrin 6Y => Precorrin 8X. 2 S-Adenosyl-L-methionine + Precorrin 6Y <=> 2 S-Adenosyl-L-homocysteine + Precorrin 8X + CO2 (R05149, EC 2.1.1.132). Catalysed by precorrin-6B C5,15-methyltransferase / cobalt-precorrin-6B C5,C15-methyltransferase: cobL.
Step 9: Precorrin 8X <=> Hydrogenobyrinate (R05177, EC 5.4.99.61). Catalysed by precorrin-8X/cobalt-precorrin-8 methylmutase: cobH.
Step 10: Hydrogenobyrinate => Hydrogenobyrinate a,c diamide. Hydrogenobyrinate + 2 L-Glutamine + 2 ATP + 2 H2O <=> Hydrogenobyrinate a,c diamide + 2 Orthophosphate + 2 L-Glutamate + 2 ADP (R05224, EC 6.3.5.9). Catalysed by cobyrinic acid a,c-diamide synthase: cobB.
Step 11: Hydrogenobyrinate a,c diamide => Cob(II)yrinate a,c diamide. Hydrogenobyrinate a,c diamide + Cobalt ion + ATP + H2O <=> Cob(II)yrinate a,c diamide + Orthophosphate + ADP + H+ (R05227, EC 6.6.1.2). Catalysed by cobaltochelatase CobN: cobN (BMI_I1319); cobaltochelatase CobS: BMI_I2044; cobaltochelatase CobT: cobT (BMI_I2043).

## Cobalamin biosynthesis, cobyrinate a,c-diamide => cobalamin (module M00122, partly present)
Step 1: Cob(II)yrinate a,c diamide => Adenosyl cobyrinate a,c diamide. 2 ATP + 2 Cob(II)yrinate a,c diamide + [Reduced NADPH---hemoprotein reductase] <=> 2 Triphosphate + 2 Adenosyl cobyrinate a,c diamide + [Oxidized NADPH---hemoprotein reductase] (R12184, EC 2.5.1.17). Catalysed by cob(I)alamin adenosyltransferase: BMI_I1998; cob(I)alamin adenosyltransferase: cobO (BMI_I1318).
Step 2: Adenosyl cobyrinate a,c diamide => Adenosyl cobyrinate hexaamide. Adenosyl cobyrinate a,c diamide + 4 L-Glutamine + 4 ATP + 4 H2O <=> Adenosyl cobyrinate hexaamide + 4 L-Glutamate + 4 Orthophosphate + 4 ADP (R05225, EC 6.3.5.10). Catalysed by adenosylcobyric acid synthase: cobQ (BMI_I1324).
Step 3: Adenosyl cobyrinate hexaamide => Adenosyl cobinamide. ATP + Adenosyl cobyrinate hexaamide + (R)-1-Aminopropan-2-ol <=> ADP + Orthophosphate + Adenosyl cobinamide (R07302, EC 6.3.1.10). Catalysed by cobalamin biosynthesis protein CobC: cobC (BMI_I1308); adenosylcobinamide-phosphate synthase: cobD (BMI_I1307).
Step 4: Adenosyl cobinamide => Adenosyl cobinamide phosphate. Adenosyl cobinamide + ATP <=> Adenosyl cobinamide phosphate + ADP (R05221, EC 2.7.1.156). Catalysed by adenosylcobinamide kinase / adenosylcobinamide-phosphate guanylyltransferase: cobU (BMI_I1321). Alternatively: Adenosyl cobinamide + GTP <=> Adenosyl cobinamide phosphate + GDP (R06558, EC 2.7.1.156). Catalysed by adenosylcobinamide kinase / adenosylcobinamide-phosphate guanylyltransferase: cobU.
- Alternative to steps 3-4: Adenosyl cobyrinate hexaamide => Adenosyl cobinamide phosphate. Adenosyl cobyrinate hexaamide + D-1-Aminopropan-2-ol O-phosphate + ATP <=> Adenosyl cobinamide phosphate + ADP + Orthophosphate (R06529, EC 6.3.1.10). Catalysed by cobalamin biosynthesis protein CobC: cobC; adenosylcobinamide-phosphate synthase: cobD.
Step 5: Adenosyl cobinamide phosphate => Adenosine-GDP-cobinamide. Adenosyl cobinamide phosphate + GTP <=> Adenosine-GDP-cobinamide + Diphosphate (R05222, EC 2.7.7.62). Catalysed by adenosylcobinamide kinase / adenosylcobinamide-phosphate guanylyltransferase: cobU.
Step 6: New starting compound: Dimethylbenzimidazole => N1-(5-Phospho-alpha-D-ribosyl)-5,6-dimethylbenzimidazole. Nicotinate D-ribonucleotide + Dimethylbenzimidazole <=> Nicotinate + N1-(5-Phospho-alpha-D-ribosyl)-5,6-dimethylbenzimidazole + H+ (R04148, EC 2.4.2.21). Catalysed by nicotinate-nucleotide--dimethylbenzimidazole phosphoribosyltransferase: BMI_I864.
Step 7: N1-(5-Phospho-alpha-D-ribosyl)-5,6-dimethylbenzimidazole => alpha-Ribazole. Reaction R04594. No gene is listed for this step.
Step 8: Adenosine-GDP-cobinamide + alpha-Ribazole => Cobamide coenzyme. Cobamide coenzyme + GMP <=> Adenosine-GDP-cobinamide + alpha-Ribazole (R05223, EC 2.7.8.26). Catalysed by adenosylcobinamide-GDP ribazoletransferase: cobS (BMI_I863).

## Riboflavin biosynthesis, plants and bacteria, GTP => riboflavin/FMN/FAD (module M00125, partly present)
Step 1: GTP => 2,5-Diamino-6-(5-phospho-D-ribosylamino)pyrimidin-4(3H)-one. GTP + 4 H2O <=> Formate + 2,5-Diamino-6-(5-phospho-D-ribosylamino)pyrimidin-4(3H)-one + 2 Orthophosphate (R00425, EC 3.5.4.25). Catalysed by 3,4-dihydroxy 2-butanone 4-phosphate synthase / GTP cyclohydrolase II: ribAB (BMI_I432).
Step 2: 2,5-Diamino-6-(5-phospho-D-ribosylamino)pyrimidin-4(3H)-one => 5-Amino-6-(5'-phosphoribosylamino)uracil. 2,5-Diamino-6-(5-phospho-D-ribosylamino)pyrimidin-4(3H)-one + H2O <=> 5-Amino-6-(5'-phosphoribosylamino)uracil + Ammonia (R03459, EC 3.5.4.26). Catalysed by diaminohydroxyphosphoribosylaminopyrimidine deaminase / 5-amino-6-(5-phosphoribosylamino)uracil reductase: ribD (BMI_I764).
Step 3: 5-Amino-6-(5'-phosphoribosylamino)uracil => 5-Amino-6-(5'-phospho-D-ribitylamino)uracil. 5-Amino-6-(5'-phospho-D-ribitylamino)uracil + NADP+ <=> 5-Amino-6-(5'-phosphoribosylamino)uracil + NADPH + H+ (R03458, EC 1.1.1.193). Catalysed by diaminohydroxyphosphoribosylaminopyrimidine deaminase / 5-amino-6-(5-phosphoribosylamino)uracil reductase: ribD.
